AGORA2 Streptococcus pneumoniae PNI0153: Inositol phosphate metabolism
Organism: Streptococcus pneumoniae PNI0153
3 reactions and 1 gene.

1. Myo-Inositol 1-Phosphatase, EC 3.1.3.25
   H2O + 1D-myo-inositol 1-phosphate(2-) → myo-inositol + phosphate  (cytosol)
   Genes: PNI0153_RS05820

2. Myo-Inositol 3-Phosphatase, EC 3.1.3.25
   H2O + 1D-myo-inositol 3-phosphate(2-) → myo-inositol + phosphate  (cytosol)
   Genes: PNI0153_RS05820

3. Myo-Inositol 4-Phosphatase, EC 3.1.3.25
   H2O + 1D-myo-inositol 4-phosphate(2-) → myo-inositol + phosphate  (cytosol)
   Genes: PNI0153_RS05820